AGORA2 Pseudomonas aeruginosa MPAO1 P1: Tryptophan metabolism
Organism: Pseudomonas aeruginosa MPAO1 P1
19 reactions and 51 genes.
Reactions are grouped by the subsystem they have in other AGORA2 strains.

1. 5-Hydroxy-L-Tryptophan Decarboxy-Lyase, EC 4.1.1.28
   5-hydroxy-L-tryptophan + H+ -> CO2 + Serotonin  (cytoplasm)
   Genes: O1O_RS45025 or WP_003113850.1

2. 5-Hydroxykynurenamine Decarboxy-Lyase, EC 4.1.1.28
   5-hydroxykynurenine + H+ -> 5-Hydroxykynurenamine + CO2  (cytoplasm)
   Genes: WP_003113850.1 or O1O_RS45025

3. Acetyl Coenzyme A C-Acetyltransferase, EC 2.3.1.9
   2 Acetyl-CoA <-> Acetoacetyl-CoA + CoA  (cytoplasm)
   Genes: O1O_RS50390 or O1O_RS41685 or O1O_RS52505 or O1O_RS47110 or O1O_RS36290 or O1O_RS42255 or WP_003113978.1 or O1O_RS46735 or O1O_RS40215 or WP_003087747.1 or WP_003098466.1 or O1O_RS36290 or O1O_RS42255 or O1O_RS46735 or O1O_RS32425 or O1O_RS40215 or O1O_RS50390 or WP_003102247.1 or O1O_RS45510 or WP_003114307.1 or O1O_RS52505 or WP_003113500.1 or O1O_RS47110

4. anthranilate synthase, EC 4.1.3.27
   chorismate + L-glutamine -> anthranilate + L-glutamate + H+ + Pyruvate  (cytoplasm)
   Genes: 1131757.3.1813_2.peg or 1131757.3.1848_1.peg or 1131757.3.551_1.peg

5. anthranilate phosphoribosyltransferase, EC 2.4.2.18
   anthranilate + 5-Phospho-alpha-D-ribose 1-diphosphate -> Diphosphate + N-(5-Phospho-D-ribosyl)anthranilate  (cytoplasm)
   Genes: 1131757.3.1812_5.peg

6. phosphoribosylanthranilate isomerase, EC 5.3.1.24
   N-(5-Phospho-D-ribosyl)anthranilate <-> 1-(2-Carboxyphenylamino)-1-deoxy-D-ribulose 5-phosphate  (cytoplasm)
   Genes: 1131757.3.5675_6.peg

7. indole-3-glycerol-phosphate synthase, EC 4.1.1.48
   1-(2-Carboxyphenylamino)-1-deoxy-D-ribulose 5-phosphate + H+ -> C-(3-Indolyl)-glycerol 3-phosphate + CO2 + H2O  (cytoplasm)
   Genes: 1131757.3.1811_9.peg

8. tryptophan synthase (indoleglycerol phosphate), EC 4.2.1.20
   C-(3-Indolyl)-glycerol 3-phosphate + L-serine -> Glyceraldehyde 3-phosphate + H2O + L-tryptophan  (cytoplasm)
   Genes: 1131757.3.4897_11.peg or 1131757.3.4898_10.peg

9. (1S,2R)-1-C-(indol-3-yl)glycerol 3-phosphate, EC 4.2.1.20
   C-(3-Indolyl)-glycerol 3-phosphate <-> Glyceraldehyde 3-phosphate + Indole  (cytoplasm)
   Genes: (O1O_RS53685 and O1O_RS53680) or O1O_RS47430

10. tryptophan synthase (indole), EC 4.2.1.122, 4.2.1.20
   Indole + L-serine -> H2O + L-tryptophan  (cytoplasm)
   Genes: (O1O_RS53685 and O1O_RS53680) or O1O_RS47430

11. L-Tryptophan Decarboxy-Lyase, EC 4.1.1.28
   H+ + L-tryptophan -> CO2 + Tryptamine  (cytoplasm)
   Genes: WP_003113850.1 or O1O_RS45025

12. L-Tryptophan:Oxygen 2, 3-Oxidoreductase (Decyclizing), EC 1.13.11.11, 1.13.11.52
   O2 + L-tryptophan -> N-formyl-L-kynurenine  (cytoplasm)
   Genes: WP_003120044.1 or O1O_RS40350 or O1O_RS40350 or WP_003120044.1

13. N-Formyl-L-Kynurenine Amidohydrolase, EC 3.5.1.9
   N-formyl-L-kynurenine + H2O -> L-kynurenine + Formate + H+  (cytoplasm)
   Genes: O1O_RS56015 or WP_003114853.1

14. anthranilate synthase 2, EC 4.1.3.27
   chorismate + Ammonium -> anthranilate + H2O + H+ + Pyruvate  (cytoplasm)
   Genes: ((O1O_RS38685 or O1O_RS32505) and (O1O_RS32510 or O1O_RS38850)) or O1O_RS49155 or WP_003103044.1

15. 5-(2-Formylethyl)-4,6-dihydroxypicolinate: NADP+ Oxidoreductase
   5-(beta-Formylethyl)-4,6-dihydroxypicolinate + H2O + NADP+ <-> 5-(beta-Carboxyethyl)-4,6-dihydroxypicolinate + 2 H+ + NADPH  (cytoplasm)
   Genes: WP_003111187.1 or O1O_RS38515 or O1O_RS57510

16. 5-(2-Formylethyl)-4,6-dihydroxypicolinate: NAD+ Oxidoreductase
   5-(beta-Formylethyl)-4,6-dihydroxypicolinate + H2O + NAD+ <-> 5-(beta-Carboxyethyl)-4,6-dihydroxypicolinate + 2 H+ + NADH  (cytoplasm)
   Genes: O1O_RS38515 or WP_003111187.1 or O1O_RS57510

17. 3-Hydroxy-L-Kynurenine Hydrolase, EC 3.7.1.3
   H2O + 3-hydroxy-L-kynurenine -> 3-hydroxyanthranilate + L-alanine  (cytoplasm)
   Genes: O1O_RS56020

18. Catalase, EC 1.11.1.6
   2 3-hydroxyanthranilate + 4 O2 -> Cinnavalininate + 2 Hydrogen peroxide + 4 H+ + 2 superoxide  (cytoplasm)
   Genes: O1O_RS35155 or WP_003094881.1 or O1O_RS54450 or WP_003103909.1 or O1O_RS43210 or O1O_RS41580

19. Picolinic Acid Decarboxylase, EC 4.1.1.45
   cis,cis-2-amino-3-(3-oxoprop-1-enyl)but-2-enedioate + H+ -> 2-aminomuconate 6-semialdehyde(1-) + CO2  (cytoplasm)
   Genes: O1O_RS43890 or WP_003100068.1